Gut microbiome atlas model msp_0182: Glutathione metabolism
Organism: Firmicutes bacterium CAG:424 (metagenomic species pangenome msp_0182)
8 reactions.
The model file names no subsystems; reactions are grouped by the subsystem or pathway that their identifiers have in BiGG, VMH, KEGG or MetaCyc, so a group may be only a fragment of its pathway.

reaction | equation | compartment | EC | gene rule | PMID
Isocitrate:NADP+ oxidoreductase (decarboxylating) | NADP + Isocitrate -> NADPH + CO2 + 2-Oxoglutarate | cytosol | 1.1.1.42 | - | -
glutathione hydralase (periplasmic) | H2O + GSH <-> L-Glutamate + Cys-Gly | cytosol | 2.3.2.2, 3.4.11.4 | - | -
membrane alanyl aminopeptidase | H2O + Cys-Gly <-> Glycine + L-Cysteine | cytosol | 3.4.11.2, 3.4.11.1, 3.4.11.23, 3.4.13.3 | - | -
(5-L-Glutamyl)-L-amino-acid 5-glutamyltransferase (cyclizing) | gamma-Glutamylcysteine -> L-Cysteine + 5-Oxoproline | cytosol | 2.3.2.4 | - | -
(5-L-Glutamyl)-L-amino-acid 5-glutamyltransferase (cyclizing) | (5-L-Glutamyl)-L-amino acid -> 5-Oxoproline + L-Amino acid | cytosol | 2.3.2.4 | - | -
S-adenosylmethioninamine:cadaverine 3-aminopropyltransferase | S-Adenosylmethioninamine + Cadaverine -> H+ + 5-Methylthioadenosine + Aminopropylcadaverine | cytosol | 2.5.1.16 | - | -
2'-deoxyribonucleoside-diphosphate:tryparedoxin-disulfide | H2O + 2'-Deoxyribonucleoside diphosphate + Tryparedoxin disulfide -> 2 H+ + Ribonucleoside diphosphate + Tryparedoxin | cytosol | 1.17.4.1 | - | -
2'-deoxyribonucleoside-diphosphate:trypanothione-disulfide | TSH + Ribonucleoside diphosphate -> H2O + TSST + 2'-Deoxyribonucleoside diphosphate | cytosol | 1.17.4.1 | - | -